Reactions with no subsystem in an organism or community that the file does not name (part 1 of 2)
Subsystem of GCA_051201525.1 (dienerlab/2026_strain_course), a genome-scale metabolic model of an organism or community that the file does not name. It holds 367 reactions and 72 genes.

1. ATP phosphohydrolase (polar-amino-acid-importing) (rxn05146_c0), EC 3.6.3.21
   H2O [cytosol] + ATP [cytosol] + L-Glutamate [extracellular space] → Phosphate [cytosol] + H+ [cytosol] + ADP [cytosol] + L-Glutamate [cytosol]
   Genes: CP170812_1_2342 or CP170812_1_847 or CP170812_1_970

2. Bacterial Gram-positive biomass reaction (bio1)
   36.5027 H2O + 0.00443444 TPP + 41.3099 ATP + 0.00443444 NADP + 0.302882 L-Glutamate + 0.302882 L-Glutamine + 0.0434227 UTP + 0.131708 L-Methionine + 0.00443444 S-Adenosyl-L-methionine + 0.00443444 NAD + 0.00443444 CoA + 0.25153 L-Serine + 0.065235 GTP + 0.172124 L-Aspartate + 0.310489 L-Alanine + 0.475006 Glycine + 0.37563 L-Lysine + 0.172124 L-Asparagine + 0.224427 L-Arginine + 0.0401912 CTP + 0.063239 L-Tryptophan + 0.204457 L-Phenylalanine + 0.128855 L-Tyrosine + 0.0660919 L-Cysteine + 0.00443444 FAD + 0.00443444 Tetrahydrofolate + 0.00443444 10-Formyltetrahydrofolate + 0.00443444 5-Methyltetrahydrofolate + 0.216819 L-Threonine + 0.403208 L-Leucine + 0.0142772 dATP + 0.00443444 Putrescine + 0.357086 L-Valine + 0.0277901 dGTP + 0.00443444 Spermidine + 0.0142772 TTP + 0.313818 L-Isoleucine + 0.0277901 dCTP + 0.00729445 Sulfate + 0.00189232 Bactoprenyl diphosphate + 0.00443444 Heme + 0.00729445 Mn2+ + 0.00729445 Zn2+ + 0.0950963 L-Histidine + 0.186864 L-Proline + 0.00729445 Co2+ + 0.00729445 fe3 + 0.00443444 ACP + 0.00729445 Ca2+ + 0.00729445 Cu2+ + 0.00729445 Fe2+ + 0.00729445 K+ + 0.00443444 GSH + 0.00729445 Cl- + 0.00443444 Menaquinone 8 + 0.00443444 2-Demethylmenaquinone 8 + 0.00729445 Mg + 0.00443444 Pyridoxal phosphate + 0.00443444 Riboflavin + 0.00443444 Calomide + 0.00443444 Siroheme + 0.00868943 Phosphatidylglycerol dioctadecanoyl + 0.00868943 Stearoylcardiolipin (B. subtilis) + 0.00868943 Diisoheptadecanoylphosphatidylglycerol + 0.00868943 Isoheptadecanoylcardiolipin (B. subtilis) + 0.00868943 Dianteisoheptadecanoylphosphatidylglycerol + 0.00868943 Anteisoheptadecanoylcardiolipin (B. subtilis) + 0.00868943 phosphatidylethanolamine dioctadecanoyl + 0.00868943 Dianteisoheptadecanoylphosphatidylethanolamine + 0.00868943 Diisoheptadecanoylphosphatidylethanolamine + 0.00189232 tcam + 0.00189232 Peptidoglycan polymer (n subunits) + 0.00189232 glycerol teichoic acid (n=45), linked, unsubstituted + 0.00189232 glycerol teichoic acid (n=45), linked, D-ala substituted + 0.00189232 glycerol teichoic acid (n=45), linked, glucose substituted + 0.00189232 Stearoyllipoteichoic acid (n=24), linked, unsubstituted + 0.00189232 Isoheptadecanoyllipoteichoic acid (n=24), linked, unsubstituted + 0.00189232 Anteisoheptadecanoyllipoteichoic acid (n=24), linked, unsubstituted + 0.00189232 Stearoyllipoteichoic acid (n=24), linked, glucose substituted + 0.00189232 Isoheptadecanoyllipoteichoic acid (n=24), linked, glucose substituted + 0.00189232 Anteisoheptadecanoyllipoteichoic acid (n=24), linked, glucose substituted + 0.00189232 Stearoyllipoteichoic acid (n=24), linked, N-acetyl-D-glucosamine + 0.00189232 Isoheptadecanoyllipoteichoic acid (n=24), linked, N-acetyl-D-glucosamine + 0.00189232 Anteisoheptadecanoyllipoteichoic acid (n=24), linked, N-acetyl-D-glucosamine + 0.00189232 Stearoyllipoteichoic acid (n=24), linked, D-alanine substituted + 0.00189232 Isoheptadecanoyllipoteichoic acid (n=24), linked, D-alanine substituted + 0.00189232 Anteisoheptadecanoyllipoteichoic acid (n=24), linked, D-alanine substituted → 0.285899 PPi + 41.2497 Phosphate + 41.257 H+ + 41.257 ADP + 0.00443444 Dimethylbenzimidazole + 0.00443444 apo-ACP + 0.00443444 Cobinamide + 0.00756929 Peptidoglycan polymer (n-1 subunits) + Biomass  (cytosol)

3. ATP:cobinamide Cobeta-adenosyltransferase (rxn05029_c0), EC 2.5.1.17
   ATP + Cobinamide ⇌ Triphosphate + Adenosyl cobinamide  (cytosol)

4. ATP:cob(I)yrinic acid-a,c-diamide Cobeta-adenosyltransferase (rxn03535_c0), EC 2.5.1.17
   ATP + Cob(I)yrinate diamide ⇌ Triphosphate + Adenosyl cobyrinate diamide  (cytosol)

5. Adenosyl cobinamide kinase (rxn03536_c0), EC 2.7.1.156
   ATP + Adenosyl cobinamide → H+ + ADP + Adenosyl cobinamide phosphate  (cytosol)

6. Adenosyl cobinamide phosphate guanyltransferase (rxn03537_c0), EC 2.7.7.62
   GTP + Adenosyl cobinamide phosphate ⇌ PPi + Adenosylcobinamide-GDP  (cytosol)

7. Adenosylcobalamin 5'-phosphate synthase (rxn03538_c0), EC 2.7.8.26
   alpha-Ribazole + Adenosylcobinamide-GDP ⇌ H+ + GMP + Calomide  (cytosol)

8. ATP:GMP phosphotransferase (rxn00239_c0), EC 2.7.4.8
   H+ + ATP + GMP ⇌ ADP + GDP  (cytosol)

9. CoA:apo-[acyl-carrier-protein] pantetheinephosphotransferase (rxn06023_c0), EC 2.7.8.7
   CoA + apo-ACP ⇌ H+ + ACP + Adenosine 3-5-bisphosphate  (cytosol)

10. Adenosine 3',5'-bisphosphate 3'-phosphohydrolase (rxn00137_c0), EC 3.1.3.7
   H2O + Adenosine 3-5-bisphosphate → Phosphate + AMP  (cytosol)

11. Teichoic acid (unsubstituted) export (rxn10194_c0), EC 7.5.2.4
   Peptidoglycan polymer (n-1 subunits) + Prenol-45n teichoic acid ⇌ H+ + Undecaprenylphosphate + glycerol teichoic acid (n=45), linked, unsubstituted  (cytosol)

12. UDP-N-acetyl-D-glucosamine:undecaprenyl-phosphate N-acetyl-D-glucosamine phosphotransferase (rxn08040_c0), EC 2.7.8.33
   UDP-N-acetylglucosamine + Undecaprenylphosphate ⇌ UMP + Undecaprenyl diphospho N-acetyl-glucosamine  (cytosol)

13. TECA4S (rxn10197_c0)
   H2O + 30 UDP-glucose + 30 UDP-N-acetyl-D-galactosamine ⇌ 30 H+ + 30 UDP + 30 UMP + tcam  (cytosol)

14. Uridine 5'-monophosphate phosphohydrolase (rxn00708_c0), EC 3.1.3.5
   H2O + UMP → Phosphate + Uridine  (cytosol)

15. UDP-N-acetyl-D-mannosamine:N-acetyl-beta-D-glucosaminyldiphosphoundecaprenol beta-1,4-N-acetylmannosaminyltransferase (rxn03852_c0), EC 2.4.1.187
   UDP-N-acetyl-D-mannosamine + Undecaprenyl diphospho N-acetyl-glucosamine ⇌ UDP + N-Acetyl-beta-D-mannosaminyl-1,4-N-acetyl-D- glucosaminyldiphosphoundecaprenol  (cytosol)

16. CDP-glycerol:poly(glycerophosphate) glycerophosphotransferase (rxn10192_c0), EC 2.7.8.12
   45 CDPglycerol + N-Acetyl-beta-D-mannosaminyl-1,4-N-acetyl-D- glucosaminyldiphosphoundecaprenol ⇌ 45 H+ + 45 CMP + Prenol-45n teichoic acid  (cytosol)

17. D-alanine-poly(phosphoribitol) ligase (rxn10191_c0), EC 6.1.1.13
   45 ATP + 45 D-Alanine + Prenol-45n teichoic acid → 45 PPi + 90 H+ + 45 AMP + Prenol-45n teichoic acid-alanine substituted  (cytosol)

18. Teichoic acid (D-alanine substituted) export (rxn10196_c0), EC 7.5.2.4
   Peptidoglycan polymer (n-1 subunits) + Prenol-45n teichoic acid-alanine substituted ⇌ H+ + Undecaprenylphosphate + glycerol teichoic acid (n=45), linked, D-ala substituted  (cytosol)

19. Teichoic acid (glucose substituted) export (rxn10195_c0), EC 7.5.2.4
   Peptidoglycan polymer (n-1 subunits) + Prenol-45n teichoic acid-glucose substituted ⇌ H+ + Undecaprenylphosphate + glycerol teichoic acid (n=45), linked, glucose substituted  (cytosol)

20. Poly(glycerol-phosphate) alpha-glucosyltransferase (rxn10193_c0), EC 2.4.1.52
   45 UDP-glucose + Prenol-45n teichoic acid ⇌ 45 UDP + Prenol-45n teichoic acid-glucose substituted  (cytosol)

21. Peptidoglycan subunit synthesis (rxn10199_c0)
   Undecaprenyl-diphospho-N-acetylmuramoyl--N-acetylglucosamine-L-ala-D-glu-meso-2-6-diaminopimeloyl-D-ala-D-ala + Peptidoglycan polymer (n-1 subunits) ⇌ Bactoprenyl diphosphate + Peptidoglycan polymer (n subunits)  (cytosol)

22. Na+/glutamate symport (rxn05298_c0)
   L-Glutamate [extracellular space] + Na+ [extracellular space] ⇌ L-Glutamate [cytosol] + Na+ [cytosol]

23. Glycine:2-oxoglutarate aminotransferase (rxn00275_c0), EC 2.6.1.4
   2-Oxoglutarate + Glycine ⇌ Glyoxalate + L-Glutamate  (cytosol)

24. (3S)-3-carboxy-3-hydroxypropanoyl-CoA glyoxylate-lyase (acetyl-CoA-forming) (rxn00331_c0), EC 4.1.3.24
   Malyl-CoA ⇌ Glyoxalate + Acetyl-CoA  (cytosol)

25. enoyl-coa hydratase/aldolase (rxn12677_c0), EC 4.1.2.61
   H2O + Feruloyl-CoA ⇌ Acetyl-CoA + Vanillin  (cytosol)

26. D-Glucose-ABC transport (rxn05147_c0), EC 7.5.2.-
   H2O [cytosol] + ATP [cytosol] + D-Glucose [extracellular space] → Phosphate [cytosol] + H+ [cytosol] + ADP [cytosol] + D-Glucose [cytosol]
   Genes: CP170812_1_2322 or CP170812_1_2501 or CP170812_1_2721 or CP170812_1_580

27. D-glucose:NADP+ 1-oxidoreductase (rxn04945_c0), EC 1.1.1.119, 1.1.1.360
   NADP + D-Glucose → H+ + NADPH + Gluconolactone  (cytosol)

28. beta-D-Glucose:NADP+ 1-oxoreductase (rxn01109_c0), EC 1.1.1.119, 1.1.1.360
   beta-D-Glucose + NADP ⇌ H+ + NADPH + Gluconolactone  (cytosol)

29. gluconolactonase (rxn12197_c0), EC 3.1.1.17
   H2O [cytosol] + Gluconolactone [cytosol] → GLCN [cytosol] + H+ [extracellular space]

30. D-gluconate transport via proton symport, reversible (rxn05571_c0)
   H+ [extracellular space] + GLCN [extracellular space] ⇌ H+ [cytosol] + GLCN [cytosol]

31. ABC-type manganese permease complex (rxn05149_c0), EC 3.6.3.35, 3.A.1.15.-, 7.2.2.c
   H2O [cytosol] + ATP [cytosol] + Mn2+ [extracellular space] → Phosphate [cytosol] + H+ [cytosol] + ADP [cytosol] + Mn2+ [cytosol]
   Genes: CP170812_1_104 or CP170812_1_2647

32. manganese transport in via proton antiport (rxn05618_c0), EC 2.A.55.-.-
   2 H+ [cytosol] + Mn2+ [extracellular space] ⇌ Mn2+ [cytosol] + 2 H+ [extracellular space]
   Genes: CP170812_1_104 or CP170812_1_2647

33. ATP phosphohydrolase (polar-amino-acid-importing) (rxn05152_c0), EC 3.6.3.21
   H2O [cytosol] + ATP [cytosol] + L-Aspartate [extracellular space] → Phosphate [cytosol] + H+ [cytosol] + ADP [cytosol] + L-Aspartate [cytosol]
   Genes: CP170812_1_2342 or CP170812_1_847 or CP170812_1_970

34. Aspartate-H+ symport (rxn05217_c0)
   L-Aspartate [extracellular space] + H+ [extracellular space] ⇌ H+ [cytosol] + L-Aspartate [cytosol]

35. sulfate-transporting ATPase (rxn05153_c0), EC 3.6.3.25
   H2O [cytosol] + ATP [cytosol] + Sulfate [extracellular space] → Phosphate [cytosol] + H+ [cytosol] + ADP [cytosol] + Sulfate [cytosol]

36. ATP phosphohydrolase (polar-amino-acid-importing) (rxn05154_c0), EC 3.6.3.21, 3.A.1.3.-
   H2O [cytosol] + ATP [cytosol] + L-Arginine [extracellular space] → Phosphate [cytosol] + H+ [cytosol] + ADP [cytosol] + L-Arginine [cytosol]
   Genes: CP170812_1_1920 or CP170812_1_2342 or CP170812_1_847 or CP170812_1_970

37. ornithine transport via ABC system (rxn05156_c0), EC 3.6.3.21
   H2O [cytosol] + ATP [cytosol] + Ornithine [extracellular space] → Phosphate [cytosol] + H+ [cytosol] + ADP [cytosol] + Ornithine [cytosol]
   Genes: CP170812_1_1920 or CP170812_1_2342 or CP170812_1_847 or CP170812_1_970

38. ATP phosphohydrolase (glycerol-3-phosphate-importing) (rxn05158_c0), EC 3.6.3.20, 7.6.2.j
   H2O [cytosol] + ATP [cytosol] + Glycerol-3-phosphate [extracellular space] → Phosphate [cytosol] + H+ [cytosol] + ADP [cytosol] + Glycerol-3-phosphate [cytosol]
   Genes: CP170812_1_1680 or CP170812_1_2721 or CP170812_1_580

39. CTP:sn-glycerol-3-phosphate cytidylyltransferase (rxn00621_c0), EC 2.7.7.39
   CTP + Glycerol-3-phosphate ⇌ PPi + CDPglycerol  (cytosol)

40. stearoyl-lipoteichoic acid synthesis (n=24), linked, unsubstituted (rxn10291_c0), EC 2.7.8.12
   24 CDPglycerol + Diglucosyl-1,2 distearoylglycerol ⇌ 24 H+ + 24 CMP + Stearoyllipoteichoic acid (n=24), linked, unsubstituted  (cytosol)

41. stearoyl-lipoteichoic acid synthesis (n=24), linked, glucose substituted (rxn10300_c0), EC 2.4.1.52
   24 UDP-glucose + Stearoyllipoteichoic acid (n=24), linked, unsubstituted ⇌ 24 UDP + Stearoyllipoteichoic acid (n=24), linked, glucose substituted  (cytosol)

42. stearoyl-lipoteichoic acid synthesis (n=24), linked, N-acetylglucosamine substituted (rxn10309_c0), EC 2.7.8.-
   24 UDP-N-acetylglucosamine + Stearoyllipoteichoic acid (n=24), linked, unsubstituted ⇌ 24 UDP + Stearoyllipoteichoic acid (n=24), linked, N-acetyl-D-glucosamine  (cytosol)

43. stearoyl-lipoteichoic acid synthesis (n=24), unlinked, D-alanine substituted (rxn10318_c0)
   24 ATP + 24 D-Alanine + Stearoyllipoteichoic acid (n=24), linked, unsubstituted → 24 PPi + 48 H+ + 24 AMP + Stearoyllipoteichoic acid (n=24), linked, D-alanine substituted  (cytosol)

44. isoheptadecanoyl-lipoteichoic acid synthesis (n=24), linked, unsubstituted (rxn10292_c0), EC 2.7.8.12
   24 CDPglycerol + Diglucosyl-1,2 diisoheptadecanoylglycerol ⇌ 24 H+ + 24 CMP + Isoheptadecanoyllipoteichoic acid (n=24), linked, unsubstituted  (cytosol)

45. isoheptadecanoyl-lipoteichoic acid synthesis (n=24), linked, glucose substituted (rxn10301_c0), EC 2.4.1.52
   24 UDP-glucose + Isoheptadecanoyllipoteichoic acid (n=24), linked, unsubstituted ⇌ 24 UDP + Isoheptadecanoyllipoteichoic acid (n=24), linked, glucose substituted  (cytosol)

46. isoheptadecanoyl-lipoteichoic acid synthesis (n=24), linked, N-acetylglucosamine substituted (rxn10310_c0), EC 2.7.8.-
   24 UDP-N-acetylglucosamine + Isoheptadecanoyllipoteichoic acid (n=24), linked, unsubstituted ⇌ 24 UDP + Isoheptadecanoyllipoteichoic acid (n=24), linked, N-acetyl-D-glucosamine  (cytosol)

47. isoheptadecanoyl-lipoteichoic acid synthesis (n=24), unlinked, D-alanine substituted (rxn10319_c0)
   24 ATP + 24 D-Alanine + Isoheptadecanoyllipoteichoic acid (n=24), linked, unsubstituted → 24 PPi + 48 H+ + 24 AMP + Isoheptadecanoyllipoteichoic acid (n=24), linked, D-alanine substituted  (cytosol)

48. anteisoheptadecanoyl-lipoteichoic acid synthesis (n=24), linked, unsubstituted (rxn10293_c0), EC 2.7.8.12
   24 CDPglycerol + Diglucosyl-1,2 dianteisoheptadecanoylglycerol ⇌ 24 H+ + 24 CMP + Anteisoheptadecanoyllipoteichoic acid (n=24), linked, unsubstituted  (cytosol)

49. anteisoheptadecanoyl-lipoteichoic acid synthesis (n=24), linked, glucose substituted (rxn10302_c0), EC 2.4.1.52
   24 UDP-glucose + Anteisoheptadecanoyllipoteichoic acid (n=24), linked, unsubstituted ⇌ 24 UDP + Anteisoheptadecanoyllipoteichoic acid (n=24), linked, glucose substituted  (cytosol)

50. anteisoheptadecanoyl-lipoteichoic acid synthesis (n=24), linked, N-acetylglucosamine substituted (rxn10311_c0), EC 2.7.8.-
   24 UDP-N-acetylglucosamine + Anteisoheptadecanoyllipoteichoic acid (n=24), linked, unsubstituted ⇌ 24 UDP + Anteisoheptadecanoyllipoteichoic acid (n=24), linked, N-acetyl-D-glucosamine  (cytosol)

51. anteisoheptadecanoyl-lipoteichoic acid synthesis (n=24), unlinked, D-alanine substituted (rxn10320_c0)
   24 ATP + 24 D-Alanine + Anteisoheptadecanoyllipoteichoic acid (n=24), linked, unsubstituted → 24 PPi + 48 H+ + 24 AMP + Anteisoheptadecanoyllipoteichoic acid (n=24), linked, D-alanine substituted  (cytosol)

52. Phosphatidylglycerol synthase (n-C18:0) (rxn09113_c0), EC 2.7.8.5
   Glycerol-3-phosphate + CDP-1,2-dioctadecanoylglycerol → CMP + Phosphatidylglycerophosphate dioctadecanoyl  (cytosol)

53. phosphatidylglycerol phosphate phosphatase (n-C18:0) (rxn09106_c0), EC 3.1.3.27
   H2O + Phosphatidylglycerophosphate dioctadecanoyl → Phosphate + H+ + Phosphatidylglycerol dioctadecanoyl  (cytosol)

54. stearoyl-cardiolipin synthase (rxn10336_c0)
   2 Phosphatidylglycerol dioctadecanoyl ⇌ Glycerol + Stearoylcardiolipin (B. subtilis)  (cytosol)

55. isoheptadecanoyl-cardiolipin synthase (rxn10337_c0)
   2 Diisoheptadecanoylphosphatidylglycerol ⇌ Glycerol + Isoheptadecanoylcardiolipin (B. subtilis)  (cytosol)

56. anteisoheptadecanoyl-cardiolipin synthase (rxn10338_c0)
   2 Dianteisoheptadecanoylphosphatidylglycerol ⇌ Glycerol + Anteisoheptadecanoylcardiolipin (B. subtilis)  (cytosol)

57. 1-acylglycerol acylhydrolase (rxn00983_c0), EC 3.1.1.23, 3.1.1.79
   H2O + Glyceride ⇌ H+ + Glycerol + Carboxylic acid  (cytosol)

58. Diacylglycerol acylhydrolase (rxn15536_c0), EC 3.1.1.23, 3.1.1.79
   H2O + 1,2-Diacyl-sn-glycerol ⇌ H+ + Glyceride + Carboxylic acid  (cytosol)

59. acyl-CoA:sn-glycerol-3-phosphate 1-O-acyltransferase (rxn10204_c0), EC 2.3.1.15
   Glycerol-3-phosphate + strcoa → CoA + 1-octadecanoyl-sn-glycerol 3-phosphate  (cytosol)

60. stearoyl-1-acylglycerol-3-phosphate O-acyltransferase (rxn10213_c0), EC 2.3.1.51
   H+ + strcoa + 1-octadecanoyl-sn-glycerol 3-phosphate → CoA + 1,2-dioctadecanoyl-sn-glycerol 3-phosphate  (cytosol)

61. CDP-diacylglycerol synthetase (n-C18:0) (rxn08311_c0), EC 2.7.7.41
   CTP + 1,2-dioctadecanoyl-sn-glycerol 3-phosphate → PPi + H+ + CDP-1,2-dioctadecanoylglycerol  (cytosol)

62. Phosphatidylserine syntase (n-C18:0) (rxn09210_c0), EC 2.7.8.8
   L-Serine + CDP-1,2-dioctadecanoylglycerol → 2 H+ + CMP + phosphatidylserine dioctadecanoyl  (cytosol)

63. Phosphatidylserine decarboxylase (n-C18:0) (rxn09202_c0), EC 4.1.1.65
   2 H+ + phosphatidylserine dioctadecanoyl → CO2 + phosphatidylethanolamine dioctadecanoyl  (cytosol)

64. isoheptadecanoyl-glycerol-3-phosphate O-acyltransferase (rxn10205_c0), EC 2.3.1.15
   Glycerol-3-phosphate + fa11coa → CoA + 1-isoheptadecanoyl-sn-glycerol 3-phosphate  (cytosol)

65. isoheptadecanoyl-1-acylglycerol-3-phosphate O-acyltransferase (rxn10214_c0), EC 2.3.1.51
   fa11coa + 1-isoheptadecanoyl-sn-glycerol 3-phosphate → H+ + CoA + 1,2-diisoheptadecanoyl-sn-glycerol 3-phosphate  (cytosol)

66. isoheptadecanoyl-phosphatidate cytidylyltransferase (rxn10220_c0), EC 2.7.7.41
   CTP + 1,2-diisoheptadecanoyl-sn-glycerol 3-phosphate ⇌ PPi + H+ + CDP-1,2-diisoheptadecanoylglycerol  (cytosol)

67. isoheptadecanoyl-CDPdiacylglycerol-serine O-phosphatidyltransferase (rxn10226_c0), EC 2.7.8.8
   L-Serine + CDP-1,2-diisoheptadecanoylglycerol → 2 H+ + CMP + Diisoheptadecanoylphosphatidylserine  (cytosol)

68. isoheptadecanoyl-phosphatidylserine decarboxylase (rxn10232_c0), EC 4.1.1.65
   2 H+ + Diisoheptadecanoylphosphatidylserine ⇌ CO2 + Diisoheptadecanoylphosphatidylethanolamine  (cytosol)

69. isoheptadecanoyl-CDPdiacylglycerol:sn-glycerol-3-phosphate 3-phosphatidyltransferase (rxn10259_c0), EC 2.7.8.5
   Glycerol-3-phosphate + CDP-1,2-diisoheptadecanoylglycerol ⇌ CMP + Diisoheptadecanoylphosphatidylglycerophosphate  (cytosol)

70. isoheptadecanoyl-Phosphatidylglycerophosphate phosphohydrolase (rxn10265_c0), EC 3.1.3.27
   H2O + Diisoheptadecanoylphosphatidylglycerophosphate → Phosphate + H+ + Diisoheptadecanoylphosphatidylglycerol  (cytosol)

71. isoheptadecanoyl-phosphatidic acid phosphatase (rxn10238_c0), EC 3.1.3.4
   H2O + 1,2-diisoheptadecanoyl-sn-glycerol 3-phosphate → Phosphate + H+ + 1,2-Diisoheptadecanoyl-sn-glycerol  (cytosol)

72. isoheptadecanoyl-UDP-glucosyltransferase (monoglucosyl) (rxn10283_c0)
   UDP-glucose + 1,2-Diisoheptadecanoyl-sn-glycerol ⇌ UDP + Monoglucosyl-1,2 diisoheptadecanoylglycerol  (cytosol)

73. isoheptadecanoyl-UDP-glucosyltransferase (diglucosyl) (rxn10274_c0)
   UDP-glucose + Monoglucosyl-1,2 diisoheptadecanoylglycerol ⇌ UDP + Diglucosyl-1,2 diisoheptadecanoylglycerol  (cytosol)

74. anteisoheptadecanoyl-glycerol-3-phosphate O-acyltransferase (rxn10206_c0), EC 2.3.1.15
   Glycerol-3-phosphate + fa12coa → CoA + 1-anteisoheptadecanoyl-sn-glycerol 3-phosphate  (cytosol)

75. anteisoheptadecanoyl-1-acylglycerol-3-phosphate O-acyltransferase (rxn10215_c0), EC 2.3.1.51
   fa12coa + 1-anteisoheptadecanoyl-sn-glycerol 3-phosphate → H+ + CoA + 1,2-dianteisoheptadecanoyl-sn-glycerol 3-phosphate  (cytosol)

76. anteisoheptadecanoyl-phosphatidate cytidylyltransferase (rxn10221_c0), EC 2.7.7.41
   CTP + 1,2-dianteisoheptadecanoyl-sn-glycerol 3-phosphate ⇌ PPi + H+ + CDP-1,2-dianteisoheptadecanoylglycerol  (cytosol)

77. anteisoheptadecanoyl-CDPdiacylglycerol-serine O-phosphatidyltransferase (rxn10227_c0), EC 2.7.8.8
   L-Serine + CDP-1,2-dianteisoheptadecanoylglycerol → 2 H+ + CMP + Dianteisoheptadecanoylphosphatidylserine  (cytosol)

78. anteisoheptadecanoyl-phosphatidylserine decarboxylase (rxn10233_c0), EC 4.1.1.65
   2 H+ + Dianteisoheptadecanoylphosphatidylserine ⇌ CO2 + Dianteisoheptadecanoylphosphatidylethanolamine  (cytosol)

79. anteisoheptadecanoyl-CDPdiacylglycerol:sn-glycerol-3-phosphate 3-phosphatidyltransferase (rxn10260_c0), EC 2.7.8.5
   Glycerol-3-phosphate + CDP-1,2-dianteisoheptadecanoylglycerol ⇌ CMP + Dianteisoheptadecanoylphosphatidylglycerophosphate  (cytosol)

80. anteisoheptadecanoyl-Phosphatidylglycerophosphate phosphohydrolase (rxn10266_c0), EC 3.1.3.27
   H2O + Dianteisoheptadecanoylphosphatidylglycerophosphate → Phosphate + H+ + Dianteisoheptadecanoylphosphatidylglycerol  (cytosol)

81. anteisoheptadecanoyl-phosphatidic acid phosphatase (rxn10239_c0), EC 3.1.3.4
   H2O + 1,2-dianteisoheptadecanoyl-sn-glycerol 3-phosphate → Phosphate + H+ + 1,2-Dianteisoheptadecanoyl-sn-glycerol  (cytosol)

82. anteisoheptadecanoyl-UDP-glucosyltransferase (monoglucosyl) (rxn10284_c0)
   UDP-glucose + 1,2-Dianteisoheptadecanoyl-sn-glycerol ⇌ UDP + Monoglucosyl-1,2 dianteisoheptadecanoylglycerol  (cytosol)

83. anteisoheptadecanoyl-UDP-glucosyltransferase (diglucosyl) (rxn10275_c0)
   UDP-glucose + Monoglucosyl-1,2 dianteisoheptadecanoylglycerol ⇌ UDP + Diglucosyl-1,2 dianteisoheptadecanoylglycerol  (cytosol)

84. sn-glycerol-3-phosphate phosphohydrolase (rxn00610_c0), EC 3.1.3.21
   H2O + Glycerol-3-phosphate → Phosphate + Glycerol  (cytosol)

85. CDPdiacylglycerol:sn-glycerol-3-phosphate 3-phosphatidyltransferase (rxn06045_c0), EC 2.7.8.5
   Glycerol-3-phosphate + CDP-diacylglycerol ⇌ CMP + Phosphatidylglycerophosphate  (cytosol)

86. nonpolar-amino-acid-transporting ATPase (rxn05161_c0), EC 3.6.3.22
   H2O [cytosol] + ATP [cytosol] + L-Leucine [extracellular space] → Phosphate [cytosol] + H+ [cytosol] + ADP [cytosol] + L-Leucine [cytosol]
   Genes: CP170812_1_2713 or CP170812_1_2714 or CP170812_1_2716

87. D-galactose transport via ABC system (rxn05162_c0)
   H2O [cytosol] + ATP [cytosol] + Galactose [extracellular space] → Phosphate [cytosol] + H+ [cytosol] + ADP [cytosol] + Galactose [cytosol]
   Genes: CP170812_1_2322 or CP170812_1_2500 or CP170812_1_2501 or CP170812_1_2721 or CP170812_1_580

88. D-galactose transport in via proton symport (rxn05566_c0)
   Galactose [extracellular space] + H+ [extracellular space] ⇌ H+ [cytosol] + Galactose [cytosol]

89. putrescine transport via ABC system (rxn05163_c0), EC 3.6.3.31
   H2O [cytosol] + ATP [cytosol] + Putrescine [extracellular space] → Phosphate [cytosol] + H+ [cytosol] + ADP [cytosol] + Putrescine [cytosol]
   Genes: CP170812_1_1680 or CP170812_1_1683 or CP170812_1_2721 or CP170812_1_580

90. ATP phosphohydrolase (polar-amino-acid-importing) (rxn05164_c0), EC 3.6.3.21
   H2O [cytosol] + ATP [cytosol] + L-Histidine [extracellular space] → Phosphate [cytosol] + H+ [cytosol] + ADP [cytosol] + L-Histidine [cytosol]

91. nonpolar-amino-acid-transporting ATPase (rxn05165_c0), EC 3.6.3.22
   H2O [cytosol] + ATP [cytosol] + L-Proline [extracellular space] → Phosphate [cytosol] + H+ [cytosol] + ADP [cytosol] + L-Proline [cytosol]
   Genes: CP170812_1_2713

92. D-xylose transport via ABC system (rxn05167_c0)
   H2O [cytosol] + ATP [cytosol] + Xylose [extracellular space] → Phosphate [cytosol] + H+ [cytosol] + ADP [cytosol] + Xylose [cytosol]
   Genes: CP170812_1_2322 or CP170812_1_2501

93. nonpolar-amino-acid-transporting ATPase (rxn05168_c0), EC 3.6.3.22
   H2O [cytosol] + ATP [cytosol] + L-Valine [extracellular space] → Phosphate [cytosol] + H+ [cytosol] + ADP [cytosol] + L-Valine [cytosol]
   Genes: CP170812_1_1920 or CP170812_1_2342 or CP170812_1_2716 or CP170812_1_847 or CP170812_1_970

94. L-valine transport in via sodium symport (rxn05242_c0)
   L-Valine [extracellular space] + Na+ [extracellular space] ⇌ L-Valine [cytosol] + Na+ [cytosol]
   Genes: CP170812_1_2522

95. L-valine transport in via proton symport (rxn05669_c0)
   L-Valine [extracellular space] + H+ [extracellular space] ⇌ H+ [cytosol] + L-Valine [cytosol]
   Genes: CP170812_1_2522

96. ATP phosphohydrolase (polar-amino-acid-importing) (rxn05169_c0), EC 3.6.3.21
   H2O [cytosol] + ATP [cytosol] + L-Threonine [extracellular space] → Phosphate [cytosol] + H+ [cytosol] + ADP [cytosol] + L-Threonine [cytosol]
   Genes: CP170812_1_1920 or CP170812_1_2342 or CP170812_1_2714 or CP170812_1_2716 or CP170812_1_847 or CP170812_1_970

97. L-threonine acetaldehyde-lyase (glycine-forming) (rxn00541_c0), EC 4.1.2.48, 4.1.2.5
   L-Threonine → Glycine + Acetaldehyde  (cytosol)

98. glycine transport in/out via proton symport (rxn05582_c0), EC 2.A.3.1.-
   H+ [extracellular space] + Glycine [extracellular space] ⇌ H+ [cytosol] + Glycine [cytosol]
   Genes: CP170812_1_1420 or CP170812_1_2051 or CP170812_1_430

99. glycine transport in via sodium symport (periplasm) (rxn08661_c0)
   Na+ [extracellular space] + Glycine [extracellular space] ⇌ Glycine [cytosol] + Na+ [cytosol]
   Genes: CP170812_1_1420 or CP170812_1_2051 or CP170812_1_430

100. glycine synthase (rxn00908_c0), EC 1.8.1.4
   NAD + Glycine + Tetrahydrofolate → CO2 + NH3 + NADH + 5-10-Methylenetetrahydrofolate  (cytosol)

101. acetaldehyde transport via diffusion (extracellular to periplasm) (rxn08032_c0)
   Acetaldehyde [cytosol] ⇌ Acetaldehyde [extracellular space]

102. cobalt-precorrin 5A acylhydrolase (rxn07586_c0), EC 3.7.1.12
   H2O + Cobalt-precorrin 5 ⇌ H+ + Acetaldehyde + Cobalt-precorrin 5B  (cytosol)

103. L-arabinose transport via ABC system (rxn05173_c0)
   H2O [cytosol] + ATP [cytosol] + L-Arabinose [extracellular space] → Phosphate [cytosol] + H+ [cytosol] + ADP [cytosol] + L-Arabinose [cytosol]
   Genes: CP170812_1_1680 or CP170812_1_2322 or CP170812_1_2501

104. spermidine transport via ABC system (rxn05175_c0), EC 3.6.3.31
   H2O [cytosol] + ATP [cytosol] + Spermidine [extracellular space] → Phosphate [cytosol] + H+ [cytosol] + ADP [cytosol] + Spermidine [cytosol]
   Genes: CP170812_1_1680 or CP170812_1_1683 or CP170812_1_2721 or CP170812_1_580

105. thiosulfate transport via ABC system (rxn05176_c0), EC 3.6.3.25, 7.3.2.d
   H2O [cytosol] + ATP [cytosol] + H2S2O3 [extracellular space] → Phosphate [cytosol] + H+ [cytosol] + ADP [cytosol] + H2S2O3 [cytosol]

106. thiamine transport via ABC system (rxn05177_c0), EC 7.6.2.p
   H2O [cytosol] + ATP [cytosol] + Thiamin [extracellular space] → Phosphate [cytosol] + H+ [cytosol] + ADP [cytosol] + Thiamin [cytosol]
   Genes: CP170812_1_2263 or CP170812_1_2818

107. ATP:thiamine diphosphotransferase (rxn00440_c0), EC 2.7.6.2
   ATP + Thiamin → H+ + TPP + AMP  (cytosol)

108. ATP phosphohydrolase (ferric-ion-transporting) (rxn05195_c0), EC 3.6.3.30, 7.2.2.e
   H2O [cytosol] + ATP [cytosol] + fe3 [extracellular space] → Phosphate [cytosol] + H+ [cytosol] + ADP [cytosol] + fe3 [cytosol]
   Genes: CP170812_1_1503 or CP170812_1_2664 or CP170812_1_2890 or CP170812_1_579 or CP170812_1_802

109. Uracil permease (rxn05197_c0), EC 2.A.40.-.-
   H+ [extracellular space] + Uracil [extracellular space] ⇌ H+ [cytosol] + Uracil [cytosol]
   Genes: CP170812_1_1794

110. transport of uracil [extraorganism-cytosol](secondary symport) (rxn12368_c0)
   H+ [extracellular space] + Uracil [periplasm] ⇌ H+ [cytosol] + Uracil [cytosol]
   Genes: CP170812_1_1794

111. Transport of cytidine, extracellular (rxn05198_c0)
   H+ [extracellular space] + Cytidine [extracellular space] ⇌ H+ [cytosol] + Cytidine [cytosol]
   Genes: CP170812_1_2320 or CP170812_1_2322 or CP170812_1_2501

112. cytidine transport in via sodium symport (rxn10857_c0)
   Cytidine [extracellular space] + Na+ [extracellular space] ⇌ Cytidine [cytosol] + Na+ [cytosol]
   Genes: CP170812_1_2320 or CP170812_1_2322 or CP170812_1_2501

113. Guanosine ion-coupled transport (rxn05204_c0)
   H+ [extracellular space] + Guanosine [extracellular space] ⇌ H+ [cytosol] + Guanosine [cytosol]
   Genes: CP170812_1_2498

114. transport of guanosine [extraorganism-cytosol](secondary symport) (rxn12427_c0)
   H+ [extracellular space] + Guanosine [periplasm] ⇌ H+ [cytosol] + Guanosine [cytosol]
   Genes: CP170812_1_2498

115. ATP:guanosine 5'-phosphotransferase (rxn00914_c0), EC 2.7.1.73
   ATP + Guanosine → H+ + ADP + GMP  (cytosol)

116. Na+/malate symporter (rxn05207_c0)
   L-Malate [extracellular space] + 2 Na+ [extracellular space] ⇌ L-Malate [cytosol] + 2 Na+ [cytosol]
   Genes: CP170812_1_2725

117. Maltose permease MAL31 (rxn05605_c0), EC 2.A.56.-.-
   2 H+ [extracellular space] + L-Malate [extracellular space] ⇌ 2 H+ [cytosol] + L-Malate [cytosol]
   Genes: CP170812_1_2725

118. transport of malate [extraorganism-cytosol](secondary symport) TDT family (rxn12446_c0)
   H+ [extracellular space] + L-Malate [periplasm] ⇌ H+ [cytosol] + L-Malate [cytosol]
   Genes: CP170812_1_2725

119. phosphate Na+ symporter (rxn05210_c0)
   Phosphate [extracellular space] + 2 Na+ [extracellular space] ⇌ Phosphate [cytosol] + 2 Na+ [cytosol]

120. Transport of citrate, extracellular (rxn05211_c0), EC 2.A.1.6.-
   3 H+ [extracellular space] + Citrate [extracellular space] ⇌ 3 H+ [cytosol] + Citrate [cytosol]
   Genes: CP170812_1_1378 or CP170812_1_264

121. transport of citrate [extraorganism-cytosol](secondary symport) (rxn12371_c0)
   H+ [extracellular space] + Citrate [periplasm] ⇌ H+ [cytosol] + Citrate [cytosol]
   Genes: CP170812_1_1378 or CP170812_1_264

122. Alanine-Sodium symporter (rxn05215_c0)
   Na+ [extracellular space] + L-Alanine [extracellular space] ⇌ L-Alanine [cytosol] + Na+ [cytosol]
   Genes: CP170812_1_1420 or CP170812_1_2051 or CP170812_1_430

123. L-alanine transport in via proton symport (rxn05496_c0)
   H+ [extracellular space] + L-Alanine [extracellular space] ⇌ H+ [cytosol] + L-Alanine [cytosol]
   Genes: CP170812_1_1420 or CP170812_1_2051 or CP170812_1_430

124. taurine:pyruvate aminotransferase (rxn03924_c0), EC 2.6.1.77
   Pyruvate + Taurine ⇌ L-Alanine + Sulfoacetaldehyde  (cytosol)

125. nonpolar-amino-acid-transporting ATPase (rxn05219_c0), EC 3.6.3.22
   H2O [cytosol] + ATP [cytosol] + L-Methionine [extracellular space] → Phosphate [cytosol] + H+ [cytosol] + ADP [cytosol] + L-Methionine [cytosol]
   Genes: CP170812_1_2531

126. Biotin ABC transporter (rxn05223_c0)
   H2O [cytosol] + ATP [cytosol] + BIOT [extracellular space] → Phosphate [cytosol] + H+ [cytosol] + ADP [cytosol] + BIOT [cytosol]

127. D-glucose transport via PEP:Pyr PTS (rxn05226_c0)
   Phosphoenolpyruvate [cytosol] + D-Glucose [extracellular space] → Pyruvate [cytosol] + D-glucose-6-phosphate [cytosol]
   Genes: CP170812_1_1372

128. pyruvate reversible transport via proton symport (rxn05469_c0)
   H+ [extracellular space] + Pyruvate [extracellular space] ⇌ H+ [cytosol] + Pyruvate [cytosol]
   Genes: CP170812_1_1812

129. Inorganic phosphate transporter (rxn05312_c0), EC 2.A.20.-.-
   Phosphate [extracellular space] + 2 H+ [extracellular space] ⇌ Phosphate [cytosol] + 2 H+ [cytosol]

130. INSt2r (rxn05316_c0)
   H+ [extracellular space] + Inosine [extracellular space] ⇌ H+ [cytosol] + Inosine [cytosol]
   Genes: CP170812_1_2322 or CP170812_1_2501

131. transport of inosine [extraorganism-cytosol](secondary symport) (rxn12445_c0)
   H+ [extracellular space] + Inosine [periplasm] ⇌ H+ [cytosol] + Inosine [cytosol]
   Genes: CP170812_1_2322 or CP170812_1_2501

132. ATP:inosine 5'-phosphotransferase (rxn00835_c0), EC 2.7.1.73
   ATP + Inosine → H+ + ADP + IMP  (cytosol)

133. ADNt2r (rxn05318_c0)
   H+ [extracellular space] + Adenosine [extracellular space] ⇌ H+ [cytosol] + Adenosine [cytosol]
   Genes: CP170812_1_2322 or CP170812_1_2501

134. transport of adenosine [extraorganism-cytosol](secondary symport) (rxn12381_c0)
   H+ [extracellular space] + Adenosine [periplasm] ⇌ H+ [cytosol] + Adenosine [cytosol]
   Genes: CP170812_1_2322 or CP170812_1_2501

135. N-Acetyl-D-glucosamine transport via PEP:Pyr PTS (rxn05485_c0)
   Phosphoenolpyruvate [cytosol] + N-Acetyl-D-glucosamine [extracellular space] → Pyruvate [cytosol] + N-Acetyl-D-glucosamine 6-phosphate [cytosol]
   Genes: CP170812_1_1372

136. N-Acetyl-D-glucosamine 1-phosphate 1,6-phosphomutase (rxn01505_c0), EC 5.4.2.3
   N-Acetyl-D-glucosamine 6-phosphate ⇌ N-Acetyl-D-glucosamine1-phosphate  (cytosol)

137. UTP:N-acetyl-alpha-D-glucosamine-1-phosphate uridylyltransferase (rxn00293_c0), EC 2.7.7.23
   UTP + N-Acetyl-D-glucosamine1-phosphate ⇌ PPi + UDP-N-acetylglucosamine  (cytosol)

138. UDP-N-acetyl-D-glucosamine 2-epimerase (rxn00297_c0), EC 5.1.3.14
   UDP-N-acetylglucosamine ⇌ UDP-N-acetyl-D-mannosamine  (cytosol)

139. D-fructose transport via PEP:Pyr PTS (rxn05560_c0)
   Phosphoenolpyruvate [cytosol] + D-Fructose [extracellular space] → Pyruvate [cytosol] + D-fructose-1-phosphate [cytosol]
   Genes: CP170812_1_536

140. D-glucosamine transport via PEP:Pyr PTS (rxn05569_c0)
   Phosphoenolpyruvate [cytosol] + GLUM [extracellular space] → Pyruvate [cytosol] + D-Glucosamine phosphate [cytosol]
   Genes: CP170812_1_1372

141. Myo-inositol transporter 1 (rxn05593_c0)
   H+ [extracellular space] + L-Inositol [extracellular space] ⇌ H+ [cytosol] + L-Inositol [cytosol]
   Genes: CP170812_1_2322 or CP170812_1_2501

142. Na+/myo-inositol symporter (periplasm) (rxn08752_c0)
   Na+ [extracellular space] + L-Inositol [extracellular space] ⇌ Na+ [cytosol] + L-Inositol [cytosol]
   Genes: CP170812_1_2322 or CP170812_1_2501

143. potassium irreversible transport via proton symporter (rxn05595_c0), EC 2.A.37.-.-
   H+ [cytosol] + K+ [extracellular space] ⇌ H+ [extracellular space] + K+ [cytosol]
   Genes: CP170812_1_1530 or CP170812_1_1934 or CP170812_1_2317 or CP170812_1_2318

144. maltose transport via PEP:Pyr PTS (rxn05607_c0)
   Phosphoenolpyruvate [cytosol] + Maltose [extracellular space] → Pyruvate [cytosol] + maltose-6-phosphate [cytosol]
   Genes: CP170812_1_1372

145. D-mannose transport via PEP:Pyr PTS (rxn05610_c0)
   Phosphoenolpyruvate [cytosol] + D-Mannose [extracellular space] → Pyruvate [cytosol] + D-mannose-6-phosphate [cytosol]

146. Na(+)-transporting ATPase (rxn05622_c0), EC 3.6.3.7, 7.2.2.1, 7.2.2.3
   H2O [cytosol] + ATP [cytosol] + Na+ [cytosol] → Phosphate [cytosol] + H+ [cytosol] + ADP [cytosol] + Na+ [extracellular space]
   Genes: CP170812_1_1843 or CP170812_1_1914 or CP170812_1_1967 or CP170812_1_2211 or CP170812_1_2213 or CP170812_1_630 or CP170812_1_632

147. L-rhamnose transport via proton symport (rxn05646_c0)
   H+ [extracellular space] + L-Rhamnose [extracellular space] ⇌ H+ [cytosol] + L-Rhamnose [cytosol]
   Genes: CP170812_1_1196 or CP170812_1_1197 or CP170812_1_6 or CP170812_1_7 or CP170812_1_880 or CP170812_1_881

148. Xanthosine transport via proton symport (rxn05680_c0)
   H+ [extracellular space] + Xanthosine [extracellular space] ⇌ H+ [cytosol] + Xanthosine [cytosol]
   Genes: CP170812_1_2322 or CP170812_1_2501

149. L-fucose transport via proton symport (rxn05691_c0)
   H+ [extracellular space] + L-Fucose [extracellular space] ⇌ H+ [cytosol] + L-Fucose [cytosol]
   Genes: CP170812_1_2322 or CP170812_1_2501

150. L-alanine transport via ABC system (periplasm) (rxn08097_c0), EC 3.6.3.22
   H2O [cytosol] + ATP [cytosol] + L-Alanine [extracellular space] → Phosphate [cytosol] + H+ [cytosol] + ADP [cytosol] + L-Alanine [cytosol]
   Genes: CP170812_1_1920 or CP170812_1_2342 or CP170812_1_2716 or CP170812_1_847 or CP170812_1_970

151. Chloride/proton antiport (rxn08233_c0)
   H+ [cytosol] + 2 Cl- [extracellular space] ⇌ H+ [extracellular space] + 2 Cl- [cytosol]

152. Fructose transport via PEP:Pyr PTS (f6p generating) (periplasm) (rxn08535_c0)
   Phosphoenolpyruvate [cytosol] + D-Fructose [extracellular space] → Pyruvate [cytosol] + D-fructose-6-phosphate [cytosol]
   Genes: CP170812_1_536

153. D-galactonate transport via proton symport (periplasm) (rxn08578_c0)
   H+ [extracellular space] + D-Galactonate [extracellular space] ⇌ H+ [cytosol] + D-Galactonate [cytosol]
   Genes: CP170812_1_2725

154. Mercury (Hg+2) ABC transporter (periplasm) (rxn08715_c0)
   H2O [cytosol] + ATP [cytosol] + Hg2+ [cytosol] → Phosphate [cytosol] + H+ [cytosol] + ADP [cytosol] + Hg2+ [extracellular space]
   Genes: CP170812_1_1503 or CP170812_1_802

155. maltotetraose transport via ABC system (periplasm) (rxn08877_c0), EC 3.6.3.18, 7.5.2.1
   H2O [cytosol] + ATP [cytosol] + Maltotetraose [extracellular space] → Phosphate [cytosol] + H+ [cytosol] + ADP [cytosol] + Maltotetraose [cytosol]
   Genes: CP170812_1_1680 or CP170812_1_2721 or CP170812_1_580

156. magnesium (Mg+2) transport in/out via proton antiport (periplasm) (rxn08921_c0)
   2 H+ [cytosol] + Mg [extracellular space] ⇌ 2 H+ [extracellular space] + Mg [cytosol]
   Genes: CP170812_1_104 or CP170812_1_2647

157. maltose transport in via proton symport (rxn09673_c0)
   Maltose [extracellular space] + H+ [extracellular space] ⇌ H+ [cytosol] + Maltose [cytosol]
   Genes: CP170812_1_1440 or CP170812_1_1680 or CP170812_1_2721 or CP170812_1_580